One subsystem of Path2Models BMID000000141662, a genome-scale metabolic model of Lactococcus lactis subsp. lactis (strain KF147): 24 reactions and 22 genes.
The model assigns no subsystems; reactions are grouped by the KEGG pathway of their KEGG reaction, so a group may be only a fragment of its pathway. Arrows are two-way because the pipeline did not curate directions.

1. 5-phosphoribosylamine:diphosphate phospho-alpha-D-ribosyltransferase (glutamate-amidating), EC 2.4.2.14
   H2O + L-glutamine zwitterion + 5-phosphoribosyl diphosphate <=> diphosphate(3-) + 5-phosphonato-D-ribosylaminium(1-) + L-glutamate  (intracellular)
   Genes: LLKF_1649
   KEGG R01072

2. hydrogen-carbonate:L-glutamine amido-ligase (ADP-forming, carbamate-phosphorylating), EC 6.3.5.5
   H2O + 2 ATP + L-glutamine zwitterion + bicarbonate <=> 2 H(+) + carbamoyl phosphate(2-) + 2 ADP + L-glutamate + phosphate  (intracellular)
   Genes: LLKF_1452 or LLKF_1753
   KEGG R00575

3. carbamoyl-phosphate:L-aspartate carbamoyltransferase, EC 2.1.3.2
   H(+) + N-carbamoyl-L-aspartate(2-) + phosphate <=> carbamoyl phosphate(2-) + L-aspartate(1-)  (intracellular)
   Genes: LLKF_1754
   KEGG R01397

4. IMP:L-aspartate ligase (GDP-forming), EC 6.3.4.4
   H(+) + IMP(2-) + L-aspartate(1-) + GTP <=> 2 H(+) + GDP(2-) + N(6)-(1,2-dicarboxylatoethyl)-AMP(4-) + phosphate  (intracellular)
   Genes: LLKF_2129
   KEGG R01135

5. N6-(1,2-dicarboxyethyl)AMP AMP-lyase (fumarate-forming), EC 4.3.2.2
   AMP + fumarate(2-) <=> N(6)-(1,2-dicarboxylatoethyl)-AMP(4-)  (intracellular)
   Genes: LLKF_1798
   KEGG R01083

6. L-aspartate:L-glutamine amido-ligase (AMP-forming), EC 6.3.5.4
   H2O + ATP + L-glutamine zwitterion + L-aspartate(1-) <=> H(+) + diphosphate(3-) + AMP + L-asparagine zwitterion + L-glutamate  (intracellular)
   Genes: LLKF_0407 or LLKF_2495 or LLKF_0756 or LLKF_1351 or LLKF_1352
   KEGG R00578

7. L-Asparagine amidohydrolase, EC 3.5.1.1, 3.5.1.38, 3.5.5.4
   NH4(+) + L-aspartate(1-) <=> L-asparagine zwitterion + H2O  (intracellular)
   Genes: LLKF_0756 or LLKF_0407 or LLKF_2495
   KEGG R00485

8. L-aspartate:ammonia ligase (AMP-forming), EC 6.3.1.1, 6.3.5.4
   H(+) + diphosphate(3-) + AMP + L-asparagine zwitterion <=> NH4(+) + ATP + L-aspartate(1-)  (intracellular)
   Genes: LLKF_0407 or LLKF_0756 or LLKF_2495
   KEGG R00483

9. aspartate racemase, EC 5.1.1.13
   D-aspartate(1-) <=> L-aspartate(1-)  (intracellular)
   Genes: LLKF_2493
   KEGG R00491

10. L-Citrulline:L-aspartate ligase (AMP-forming), EC 6.3.4.5
   H(+) + diphosphate(3-) + AMP + (N(omega)-L-arginino)succinate(1-) <=> L-citrulline zwitterion + ATP + L-aspartate(1-)  (intracellular)
   Genes: LLKF_0108
   KEGG R01954

11. L-alanine:oxaloacetate aminotransferase, EC 2.6.1.12
   pyruvate + L-aspartate(1-) <=> L-alanine zwitterion + oxaloacetate  (intracellular)
   Genes: LLKF_0153
   KEGG R00400

12. L-Alanine:2-oxoglutarate aminotransferase, EC 2.6.1.2
   pyruvate + L-glutamate <=> 2-oxoglutarate + L-alanine zwitterion  (intracellular)
   Genes: LLKF_0153
   KEGG R00258

13. L-Glutamate:NADP+ oxidoreductase (transaminating), EC 1.4.1.13
   H(+) + 2-oxoglutarate + L-glutamine zwitterion + NADPH <=> NADP(+) + 2 L-glutamate  (intracellular)
   Genes: LLKF_1351 or LLKF_1352 or LLKF_0407 or LLKF_2495
   KEGG R00114

14. L-glutamate:NAD+ oxidoreductase (transaminating), EC 1.4.1.14
   H(+) + NADH(2-) + 2-oxoglutarate + L-glutamine zwitterion <=> NAD(+) + 2 L-glutamate  (intracellular)
   Genes: LLKF_1351 or LLKF_1352 or LLKF_0407 or LLKF_2495
   KEGG R00093

15. L-glutamate 1-carboxy-lyase (4-aminobutanoate-forming), EC 4.1.1.15, 4.1.1.19
   H(+) + L-glutamate <=> CO(2) + 4-aminobutanoate  (intracellular)
   Genes: LLKF_1356
   KEGG R00261

16. Carbon-dioxide:ammonia ligase (ADP-forming,carbamate-phosphorylating), EC 6.3.4.16
   3 H(+) + carbamoyl phosphate(2-) + 2 ADP + phosphate <=> CO(2) + NH4(+) + H2O + 2 ATP  (intracellular)
   Genes: LLKF_1859 or LLKF_2219 or LLKF_2220
   KEGG R00149

17. L-Glutamate:ammonia ligase (ADP-forming), EC 6.3.1.2
   H(+) + L-glutamine zwitterion + ADP + phosphate <=> NH4(+) + ATP + L-glutamate  (intracellular)
   Genes: LLKF_2470
   KEGG R00253

18. L-glutamine:D-fructose-6-phosphate isomerase (deaminating), EC 2.6.1.16
   L-glutamine zwitterion + beta-D-fructofuranose 6-phosphate(2-) <=> 2-ammonio-2-deoxy-D-glucopyranose 6-phosphate(1-) + L-glutamate  (intracellular)
   Genes: LLKF_1028 or LLKF_1697
   KEGG R00768

19. L-Glutamine amidohydrolase, EC 1.4.1.13, 1.4.7.1, 3.5.1.2, 3.5.1.38, 4.3.3.6, 6.3.5.4, 6.3.5.5
   H2O + L-glutamine zwitterion <=> NH4(+) + L-glutamate  (intracellular)
   Genes: LLKF_2470
   KEGG R00256

20. L-glutamate:NAD+ oxidoreductase (deaminating), EC 1.4.1.2, 1.4.1.3, 1.4.1.4
   H2O + NAD(+) + L-glutamate <=> H(+) + NADH(2-) + NH4(+) + 2-oxoglutarate  (intracellular)
   Genes: LLKF_1351 or LLKF_1352
   KEGG R00243

21. L-Glutamate:NADP+ oxidoreductase (deaminating), EC 1.4.1.13, 1.4.1.2, 1.4.1.3, 1.4.1.4
   H2O + NADP(+) + L-glutamate <=> H(+) + NH4(+) + 2-oxoglutarate + NADPH  (intracellular)
   Genes: LLKF_1351 or LLKF_1352
   KEGG R00248

22. L-Alanine:NAD+ oxidoreductase (deaminating), EC 1.4.1.1
   H2O + L-alanine zwitterion + NAD(+) <=> H(+) + NADH(2-) + NH4(+) + pyruvate  (intracellular)
   Genes: LLKF_0153
   KEGG R00396

23. L-Alanine:glyoxylate aminotransferase, EC 2.6.1.44
   pyruvate + glycine <=> L-alanine zwitterion + glyoxylate  (intracellular)
   Genes: LLKF_0153
   KEGG R00369

24. 2-(Nomega-L-arginino)succinate arginine-lyase (fumarate-forming), EC 4.3.2.1
   L-argininium(1+) + fumarate(2-) <=> (N(omega)-L-arginino)succinate(1-)  (intracellular)
   Genes: LLKF_0109
   KEGG R01086

Subsystem: Alanine, aspartate and glutamate metabolism